De Novo Triacylglycerol Biosynthesis TG(16:0/18:0/24:1(15Z)) (SMP0073945, PW074961)

Organism: Bos taurus
Category: Metabolic

Description:
A triglyceride (TG, triacylglycerol, TAG, or triacylglyceride) is an ester derived from glycerol and three fatty acids. Triglycerides are the main constituents of body fat in humans and other animals, as well as vegetable fat. They are also present in the blood to enable the bidirectional transference of adipose fat and blood glucose from the liver, and are a major component of human skin oils (Wikipedia). De novo biosynthesis of triglycerides is also known as the phosphatidic acid pathway, and it is mainly associated with the liver and adipose tissue. All membrane-localized enzymes are coloured dark green in the image. First, dihydroxyacetone phosphate (or glycerone phosphate) from glycolysis is used by the cytosolic enzyme glycerol-3-phosphate dehydrogenase [NAD(+)] to synthesize sn-glycerol 3-phosphate. Second, the mitochondrial outer membrane enzyme glycerol-3-phosphate acyltransferase esterifies an acyl-group to the sn-1 position of sn-glycerol 3-phosphate to form 1-acyl-sn-glycerol 3-phosphate (lysophosphatidic acid or LPA). The next three steps are localized to the endoplasmic reticulum membrane. The enzyme 1-acyl-sn-glycerol-3-phosphate acyltransferase converts LPA into phosphatidic acid (1,2-diacyl-sn-glycerol 3-phosphate) by esterifying an acyl-group to the sn-2 position of the glycerol backbone. Next, magnesium-dependent phosphatidate phosphatase catalyzes the conversion of phosphatidic acid into diacylglycerol. Last, the enzyme diacylglycerol O-acyltransferase synthesizes triacylglycerol from diacylglycerol and a fatty acyl-CoA.

Proteins:
Glycerol-3-phosphate dehydrogenase [NAD(+)], cytoplasmic (GPD1, Q5EA88); Dihydroxyacetone phosphate acyltransferase (GNPAT, A4IF87); Lipin 1 (LPIN1, E1BPE8); Diacylglycerol O-acyltransferase 1 (DGAT1, Q8MK44); 1-acyl-sn-glycerol-3-phosphate acyltransferase alpha (AGPAT1, Q95JH2)

Metabolites:
Coenzyme A; DG(16:0/18:0/0:0); Dihydroxyacetone phosphate; Glycerol 3-phosphate; Hydrogen Ion; LPA(16:0/0:0); NAD; NADH; Nervonoyl-CoA; PA(16:0/18:0); Palmityl-CoA; Phosphate; Stearoyl-CoA; TG(16:0/18:0/24:1(15Z)); Water

Reactions and transport:
1. NADH + Dihydroxyacetone phosphate + Hydrogen Ion => NAD + Glycerol 3-phosphate; enzyme: Glycerol-3-phosphate dehydrogenase [NAD(+)], cytoplasmic (GPD1)
2. Palmityl-CoA + Glycerol 3-phosphate => Coenzyme A + LPA(16:0/0:0); enzyme: Dihydroxyacetone phosphate acyltransferase (GNPAT)
3. Transport: LPA(16:0/0:0) [Mitochondrial Outer Membrane] => LPA(16:0/0:0) [Endoplasmic Reticulum Membrane]
4. Stearoyl-CoA + LPA(16:0/0:0) => Coenzyme A + PA(16:0/18:0); enzyme: 1-acyl-sn-glycerol-3-phosphate acyltransferase alpha (AGPAT1)
5. Water + PA(16:0/18:0) => DG(16:0/18:0/0:0) + Phosphate; enzyme: Lipin 1 (LPIN1)
6. Nervonoyl-CoA + DG(16:0/18:0/0:0) => TG(16:0/18:0/24:1(15Z)) + Coenzyme A; enzyme: Diacylglycerol O-acyltransferase 1 (DGAT1)

Linked pathways:
Glycolysis via Dihydroxyacetone phosphate